iCN718 strain model 1400867.3: GLY transport
Organism: Acinetobacter baumannii strain 1400867.3
3 reactions.

- ATP C10H12N5O13P3 [cytosol] + Glycine [extracellular space] + H2O [cytosol] => ADP C10H12N5O10P2 [cytosol] + Glycine [cytosol] + H+ [cytosol] + Phosphate [cytosol]. Glycine transport via ABC system, no gene assigned.
- Glycine [extracellular space] + H+ [extracellular space] => Glycine [cytosol] + H+ [cytosol]. Glycine reversible transport via proton symport, no gene assigned.
- Glycine [extracellular space] + Sodium [extracellular space] => Glycine [cytosol] + Sodium [cytosol]. Glycine transport via sodium symport, no gene assigned.